One subsystem of AGORA2 Sarcina nov ERR2221152, a genome-scale metabolic model of Sarcina nov ERR2221152, version 2.01: 4 reactions and 5 genes.

- Dimethylallyl diphosphate + Isopentenyl diphosphate => Geranyl diphosphate + Diphosphate in the cytosol. Dimethylallyltranstransferase (EC 2.5.1.1), encoded by unknown genes and ERR2221152.contigs.RAST.CDS.3044 and unknown gene.
- Geranyl diphosphate + Isopentenyl diphosphate => Farnesyl diphosphate + Diphosphate in the cytosol. Geranyltranstransferase (EC 2.5.1.10), encoded by ERR2221152.contigs.RAST.CDS.3044 and unknown genes.
- Farnesyl diphosphate + Isopentenyl diphosphate => 2-trans,6-trans,10-trans-geranylgeranyl diphosphate(3-) + Diphosphate in the cytosol. Farnesyltranstransferase (EC 2.5.1.29), encoded by ERR2221152.contigs.RAST.CDS.1428 or ERR2221152.contigs.RAST.CDS.1427.
- Farnesyl diphosphate + Isopentenyl diphosphate => Diphosphate + trans,trans,cis-Geranylgeranyl diphosphate in the cytosol. Farnesyltranstransferase (Trans, Trans, Cis-Geranylgeranyl Diphosphate-Generating) (EC 2.5.1.-), encoded by ERR2221152.contigs.RAST.CDS.1799 or ERR2221152.contigs.RAST.CDS.3446.

Genes: ERR2221152.contigs.RAST.CDS.3044, ERR2221152.contigs.RAST.CDS.1428, ERR2221152.contigs.RAST.CDS.1427, ERR2221152.contigs.RAST.CDS.1799, ERR2221152.contigs.RAST.CDS.3446

Subsystem: Cholesterol metabolism